Streptomyces coelicolor A3(2) (jmcamza/biotech-strains-gems): TCA cycle
Organism: Streptomyces coelicolor
4 reactions and 6 genes.
The model file names no subsystems; reactions are grouped by the subsystem or pathway that their identifiers have in BiGG, VMH, KEGG or MetaCyc, so a group may be only a fragment of its pathway.

1. 2-oxoglutarate synthase (rev) (OOR3r), EC 1.2.7.3
   2-Oxoglutarate + CoA + H+ + Oxidized ferredoxin → CO2 + Succinyl-CoA + Reduced ferredoxin  (cytosol)

2. Pyruvate carboxylase (PC), EC 6.4.1.1
   ATP + Bicarbonate + Pyruvate → ADP + H+ + Oxaloacetate + Phosphate  (cytosol)
   Genes: NP_624860.1 or NP_629990.1

3. Pyruvate dehydrogenase (dihydrolipoamide dehydrogenase) reversible (PDHcr), EC 1.8.1.4
   NAD+ + Dihydrolipoamide → H+ + NADH + Lipoamide  (cytosol)
   Genes: NP_626433.1 or NP_627664.1 or (NP_625183.1 and NP_629072.1)

4. Oxoglutarate dehydrogenase (lipoamide) (AKGDa), EC 1.2.4.2
   2-Oxoglutarate + H+ + Lipoamide ⇌ CO2 + S Succinyldihydrolipoamide  (cytosol)